ARACHIDONIC ACID METABOLISM in an organism or community that the file does not name
Subsystem of reduced_model_ZeLa_P2_Bio145 (LewisLabUCSD/iCHO3K), a genome-scale metabolic model of an organism or community that the file does not name. It holds 13 reactions and 17 genes.

1. GapFill-R07034
   2 reduced glutathione + 5-hydroperoxy-6-trans-8,11,14-cis-eicosatetraenoate <-> h2o + oxidized glutathione + 5(s)-hete  (cytosol)
   Genes: Gpx2 or Gpx7 or Gpx3 or Gpx6 or Gpx5 or Gpx1 or Gpx8

2. RE3475
   o2 + 2 5(s)-hete -> 2 5,15-dihete  (cytosol)
   Genes: Alox15

3. RE3476
   NADP+ + 5(s)-hete <-> H+ + NADPH + 5-oxo-(6e,8z,11z,14z)-eicosatetraenoic acid  (cytosol)
   Genes: Chcr2 or LOC100752270 or Chcr1

4. Carbonyl Reductase (NADPH)
   NADP+ + 5,12-dihydroxy-6,8,10,14-eicosatetraenoic acid <-> H+ + NADPH + 5-oxo-(6e,8z,11z,14z)-eicosatetraenoic acid  (cytosol)
   Genes: LOC100771290 or Cbr3

5. RE3526
   o2 + 2 5-oxo-(6e,8z,11z,14z)-eicosatetraenoic acid -> 2 5-oxo-12(s)-hydroxy-eicosa-6e,8z,10e,14z-tetraenoate  (cytosol)
   Genes: Alox12

6. RE3470
   NADP+ + 5,12-dihydroxy-6,8,10,14-eicosatetraenoic acid <-> H+ + NADPH + 5-oxo-12(s)-hydroxy-eicosa-6e,8z,10e,14z-tetraenoate  (cytosol)
   Genes: Chcr2 or LOC100752270 or Chcr1

7. Arachidonate:Oxygen 12-Oxidoreductase
   o2 + arachidonic acid -> 12(S)-HPETE  (endoplasmic reticulum)
   Genes: Alox12

8. Glutathione Peroxidase
   12(S)-HPETE <-> (5z,9e,14z)-(8xi,11r,12s)-11,12-epoxy-8-hydroxyicosa-5,9,14-trienoate  (endoplasmic reticulum)
   Genes: Gpx7 or Prdx6 or Gpx8 or Gpx4 or Gpx2 or Gpx6 or Gpx3 or Gpx5 or Gpx1

9. Arachidonate:Oxygen 12-Oxidoreductase
   o2 + arachidonic acid -> 12(S)-HPETE  (peroxisome)
   Genes: Alox12

10. Glutathione Peroxidase
   12(S)-HPETE <-> (5z,9e,14z)-(8xi,11r,12s)-11,12-epoxy-8-hydroxyicosa-5,9,14-trienoate  (peroxisome)
   Genes: Gpx7 or Prdx6 or Gpx8 or Gpx4 or Gpx2 or Gpx6 or Gpx3 or Gpx5 or Gpx1

11. RE3520
   12(S)-HPETE <-> (5z,9e,14z)-(8xi,11r,12s)-11,12-epoxy-8-hydroxyicosa-5,9,14-trienoate  (cytosol)
   Genes: Gpx4

12. RE3520
   12(S)-HPETE <-> (5z,9e,14z)-(8xi,11r,12s)-11,12-epoxy-8-hydroxyicosa-5,9,14-trienoate  (extracellular space)
   Genes: Gpx5 or Gpx6 or Gpx7 or Gpx3

13. Formation of 15-Keto-Prostaglandin F2A
   NAD+ + prostaglandin f2alpha <-> H+ + NADH + 15-keto-prostaglandin f2a  (cytosol)
   Genes: Hpgd

Genes: Gpx2, Gpx7, Gpx3, Gpx6, Gpx5, Gpx1, Gpx8, LOC100771290, Cbr3, Alox12, Prdx6, Gpx4, Chcr2, LOC100752270, Chcr1, Alox15, Hpgd